Terpenoid backbone biosynthesis in Sutterella parvirubra YIT 11816
Subsystem of AGORA 1.03 Sutterella parvirubra YIT 11816, a genome-scale metabolic model of Sutterella parvirubra YIT 11816. It holds 15 reactions and 8 genes.

1. 1-deoxy-D-xylulose 5-phosphate synthase (DXPS), EC 2.2.1.7
   Glyceraldehyde 3-phosphate + H+ + pyruvate -> CO2 + 1-deoxy-D-xylulose 5-phosphate  (cytosol)
   Genes: g.27712.CDS.1473

2. 1-deoxy-D-xylulose reductoisomerase, reversible (DXPRIr)
   1-deoxy-D-xylulose 5-phosphate + H+ + NADPH <-> 2-C-methyl-D-erythritol 4-phosphate + NADP+  (cytosol)
   Genes: g.27712.CDS.1089

3. 2-C-methyl-D-erythritol 4-phosphate cytidylyltransferase (MEPCT), EC 2.7.7.60
   2-C-methyl-D-erythritol 4-phosphate + CTP + H+ -> 4-(cytidine 5-diphospho)-2-C-methyl-D-erythritol + Diphosphate  (cytosol)
   Genes: unknown gene

4. 4-(cytidine 5-diphospho)-2-C-methyl-D-erythritol kinase (CDPMEK), EC 2.7.1.148
   4-(cytidine 5-diphospho)-2-C-methyl-D-erythritol + ATP -> 2-phospho-4-(cytidine 5-diphospho)-2-C-methyl-D-erythritol + ADP + H+  (cytosol)
   Genes: g.27712.CDS.1079

5. 2-C-methyl-D-erythritol 2,4-cyclodiphosphate synthase (MECDPS), EC 4.6.1.12
   2-phospho-4-(cytidine 5-diphospho)-2-C-methyl-D-erythritol -> 2-C-methyl-D-erythritol 2,4-cyclodiphosphate + CMP  (cytosol)
   Genes: g.27712.CDS.827

6. 2C-methyl-D-erythritol 2,4 cyclodiphosphate dehydratase (MECDPDH2)
   2-C-methyl-D-erythritol 2,4-cyclodiphosphate + NADH -> 1-hydroxy-2-methyl-2-(E)-butenyl 4-diphosphate + H2O + NAD+  (cytosol)
   Genes: g.27712.CDS.1398

7. 1-hydroxy-2-methyl-2-(E)-butenyl 4-diphosphate reductase (dmpp) (DMPPS), EC 1.17.1.2
   1-hydroxy-2-methyl-2-(E)-butenyl 4-diphosphate + H+ + NADH -> Dimethylallyl diphosphate + H2O + NAD+  (cytosol)
   Genes: g.27712.CDS.1324

8. 4-hydroxy-3-methylbut-2-enyl diphosphate reductase (NADP), reversible (DMPPS2r)
   1-hydroxy-2-methyl-2-(E)-butenyl 4-diphosphate + H+ + NADPH <-> Dimethylallyl diphosphate + H2O + NADP+  (cytosol)
   Genes: g.27712.CDS.1324

9. 1-hydroxy-2-methyl-2-(E)-butenyl 4-diphosphate reductase (ipdp) (IPDPS), EC 1.17.1.2
   1-hydroxy-2-methyl-2-(E)-butenyl 4-diphosphate + H+ + NADH -> H2O + Isopentenyl diphosphate + NAD+  (cytosol)
   Genes: g.27712.CDS.1324

10. geranylgeranyltranstransferase (GGTT), EC 2.5.1.81
   2-trans,6-trans,10-trans-geranylgeranyl diphosphate(3-) + Isopentenyl diphosphate -> all-trans-Pentaprenyl diphosphate + Diphosphate  (cytosol)
   Genes: g.27712.CDS.1078 or g.27712.CDS.1815

11. trans-pentaprenyltranstransferase (PPTT), EC 2.5.1.-
   Isopentenyl diphosphate + all-trans-Pentaprenyl diphosphate -> all-trans-Hexaprenyl diphosphate + Diphosphate  (cytosol)
   Genes: g.27712.CDS.1815 or g.27712.CDS.1078

12. trans-hexaprenyltranstransferase (HEXTT), EC 2.5.1.-
   all-trans-Hexaprenyl diphosphate + Isopentenyl diphosphate -> all-trans-Heptaprenyl diphosphate + Diphosphate  (cytosol)
   Genes: g.27712.CDS.1078 or g.27712.CDS.1815

13. all-trans-Heptaprenyltransferase (HETT)
   all-trans-Heptaprenyl diphosphate + Isopentenyl diphosphate -> all-trans-Octaprenyl diphosphate + Diphosphate  (cytosol)
   Genes: g.27712.CDS.1815 or g.27712.CDS.1078

14. prenyl transferase (PREN)
   Farnesyl diphosphate + 4 Isopentenyl diphosphate -> all-trans-Heptaprenyl diphosphate + 4 Diphosphate  (cytosol)

15. isopentenyl-diphosphateNAD(P)+ oxidoreductase (IPDPS2)
   1-hydroxy-2-methyl-2-(E)-butenyl 4-diphosphate + H+ + NADPH -> H2O + Isopentenyl diphosphate + NADP+  (cytosol)
   Genes: g.27712.CDS.1324